AGORA2 Streptococcus sanguinis SK160: Citric acid cycle
Organism: Streptococcus sanguinis SK160
5 reactions and 6 genes.

1. aconitase (half-reaction A, Citrate hydro-lyase) (ACONTa), EC 4.2.1.3
   Citrate <-> cis-Aconitate + H2O  (cytosol)
   Genes: (HMPREF9384_RS05305 or WP_002911997.1) and unknown gene

2. aconitase (half-reaction B, Isocitrate hydro-lyase) (ACONTb), EC 4.2.1.3
   cis-Aconitate + H2O <-> Isocitrate  (cytosol)
   Genes: (WP_002911997.1 or HMPREF9384_RS05305) and unknown gene

3. Isocitrate Dehydrogenase (NADP) (ICDHy), EC 1.1.1.42
   Isocitrate + NADP+ -> 2-Oxoglutarate + CO2 + NADPH  (cytosol)
   Genes: 888812.3.1170_7.peg

4. Oxaloacetate synthase, reversible (OAASr), EC 2.3.3.1, 2.3.3.3, 4.1.3.7
   Citrate + CoA + H+ <-> Acetyl-CoA + H2O + Oxaloacetate  (cytosol)
   Genes: 888812.3.1169.peg

5. ITP oxaloacetate carboxy lyase adding ITP phosphoenolpyruvate forming, irreversible (OAACLi)
   ITP(3-) + Oxaloacetate -> CO2 + IDP(3-) + Phosphoenolpyruvate  (cytosol)
   Genes: WP_002912506.1 or HMPREF9384_RS02955

Genes: HMPREF9384_RS05305, WP_002911997.1, 888812.3.1170_7.peg, WP_002912506.1, HMPREF9384_RS02955, 888812.3.1169.peg